One subsystem of Gut microbiome atlas model msp_0427, a genome-scale metabolic model of [Eubacterium] sp. CAG:786 (metagenomic species pangenome msp_0427): 9 reactions.
The model file names no subsystems; reactions are grouped by the subsystem or pathway that their identifiers have in BiGG, VMH, KEGG or MetaCyc, so a group may be only a fragment of its pathway.

- 2 H2O2 => 2 H2O + O2 in the cytosol. hydrogen-peroxide:hydrogen-peroxide oxidoreductase (EC 1.11.1.6), no gene assigned.
- 4-Hydroxy-2-oxoglutarate => Pyruvate + Glyoxalate in the cytosol. 4-Hydroxy-2-oxoglutarate glyoxylate-lyase (EC 4.1.3.16, 4.1.1.3, 4.1.2.14), no gene assigned.
- NADPH + Glyoxalate + H+ => NADP + Glycolate in the cytosol. Glycolate:NADP+ oxidoreductase (EC 1.1.1.79, 1.1.1.26), no gene assigned.
- O2 + Glycolate => H2O2 + Glyoxalate in the cytosol. (S)-2-Hydroxy-acid:oxygen 2-oxidoreductase (EC 1.1.3.15), no gene assigned.
- NAD + Glycine + Tetrahydrofolate <=> NADH + CO2 + NH3 + 5-10-Methylenetetrahydrofolate in the cytosol. glycine synthase (EC 2.1.2.10), no gene assigned.
- H2O + 2-Phosphoglycolate => Phosphate + H+ + Glycolate in the cytosol. 2-Phosphoglycolate phosphohydrolase (EC 3.1.3.18), no gene assigned.
- NAD + 1,2-Ethanediol <=> NADH + H+ + Glycolaldehyde in the cytosol. Glycol:NAD+ oxidoreductase (EC 1.1.1.77), no gene assigned.
- H2O + NAD + Glycolaldehyde => NADH + 2 H+ + Glycolate in the cytosol. glycolaldehyde:NAD+ oxidoreductase (EC 1.2.1.21), no gene assigned.
- 2-Oxoglutarate + L-Glutamine + 2 H+ + 2 Reducedferredoxin => 2 L-Glutamate + 2 Oxidizedferredoxin in the cytosol. L-Glutamate:ferredoxin oxidoreductase (transaminating) (EC 1.4.7.1), no gene assigned.

Subsystem: Glyoxylate and dicarboxylate metabolism